One subsystem of AGORA2 Streptococcus salivarius M18, a genome-scale metabolic model of Streptococcus salivarius M18, version 2.01: 3 reactions and 4 genes.

- beta-D-Galactosyl-1,4-beta-D-glucosylceramide + H2O ⇌ D-Galactose + D-glucosyl-N-acylsphingosine in the cytosol. beta-D-Galactosyl-1,4-beta-D-glucosylceramide galactohydrolase, encoded by SSALIVM18_RS03375 or WP_004182258.1.
- beta-D-Galactosyl-1,4-beta-D-glucosylceramide + H2O ⇌ beta D-Galactose + D-glucosyl-N-acylsphingosine in the cytosol. beta-D-Galactosyl-1,4-beta-D-glucosylceramide galactohydrolase, encoded by WP_004182258.1 or SSALIVM18_RS03375.
- H2O + sphingomyelin betaine → choline phosphate(1-) + N-acylsphingosine + H+ in the cytosol. Sphingomyelin Phosphodiesterase (EC 3.1.4.12), encoded by SSALIVM18_RS00840 or WP_002886418.1.

Subsystem: Sphingolipid metabolism